Roseibacterium-elongatum (paromita98/RECONSTRUCTION-OF-GENOME-SCALE-METABOLIC-MODEL): preQ0 biosynthesis
Organism: Roseicyclus elongatus
5 reactions and 1 gene.

reaction | equation | compartment | EC | gene rule | PMID
rxn00299_c0: GTP 7,8-8,9-dihydrolase | H2O + GTP -> 2 H+ + Formate + 7,8-Dihydroneopterin 3'-triphosphate | cytosol | 3.5.4.16 | NZ_CP004372_1_3192279_3191326 | -
rxn03419_c0: formamidopyrimidine nucleoside triphosphate amidohydrolase | H2O + Formamidopyrimidine nucleoside triphosphate <-> H+ + Formate + 2,5-Diaminopyrimidine nucleoside triphosphate | cytosol | 3.5.4.16 | NZ_CP004372_1_3192279_3191326 | -
rxn03421_c0: 2,5-Diaminopyrimidine nucleoside triphosphate mutase | 2,5-Diaminopyrimidine nucleoside triphosphate <-> 2,5-Diamino-6-(5'-triphosphoryl-3',4'-trihydroxy-2'-oxopentyl)- amino-4-oxopyrimidine | cytosol | 3.5.4.16 | NZ_CP004372_1_3192279_3191326 | -
rxn03174_c0: 2-Amino-4-hydroxy-6-(erythro-1,2,3-trihydroxypropyl) dihydropteridine triphosphate hydrolase | 2,5-Diamino-6-(5'-triphosphoryl-3',4'-trihydroxy-2'-oxopentyl)- amino-4-oxopyrimidine -> H2O + 7,8-Dihydroneopterin 3'-triphosphate | cytosol | 3.5.4.16 | NZ_CP004372_1_3192279_3191326 | -
rxn00302_c0: GTP 8,9-hydrolase | H2O + GTP -> H+ + Formamidopyrimidine nucleoside triphosphate | cytosol | 3.5.4.16 | NZ_CP004372_1_3192279_3191326 | -